Pentose phosphate pathway in Homo sapiens
Subsystem of iBM3063 (saranicolesousa/S4WC), a genome-scale metabolic model of Homo sapiens. It holds 10 reactions and 10 genes.
The model file names no subsystems; reactions are grouped by the subsystem or pathway that their identifiers have in BiGG, VMH, KEGG or MetaCyc, so a group may be only a fragment of its pathway.

1. glucose 6-phosphate dehydrogenase, EC 1.1.1.49
   D-glucose 6-phosphate + NADP(+) → 6-O-phosphono-D-glucono-1,5-lactone + H+ + NADPH  (cytosol)
   Genes: EEF1A1
   Evidence: PMID 2269430
   KEGG R00835; MetaNetX MNXR99907
   Note: Added from model Yeast8.4.2, from metaDraft

2. 6-phosphogluconolactonase, EC 3.1.1.31
   6-O-phosphono-D-glucono-1,5-lactone + H2O → 6-phospho-D-gluconate + H+  (cytosol)
   Genes: GPR15
   Evidence: PMID 14454532
   KEGG R02035; MetaNetX MNXR102539
   Note: Added from model Yeast8.4.2, from metaDraft

3. phosphogluconate dehydrogenase, EC 1.1.1.44
   6-phospho-D-gluconate + NADP(+) → CO2 + D-ribulose 5-phosphate + NADPH  (cytosol)
   Genes: EPB42
   Evidence: PMID 24626
   KEGG R01528; MetaNetX MNXR100389
   Note: Added from model Yeast8.4.2, from metaDraft

4. ribose-5-phosphate isomerase, EC 5.3.1.6
   D-ribulose 5-phosphate ⇌ ribose-5-phosphate  (cytosol)
   Genes: JUNB
   Evidence: PMID 9763699
   MetaNetX MNXR104084
   Note: Added from model Yeast8.4.2, from metaDraft

5. transketolase 1, EC 2.2.1.1
   D-xylulose 5-phosphate + ribose-5-phosphate ⇌ glyceraldehyde 3-phosphate + sedoheptulose 7-phosphate  (cytosol)
   Genes: CENPF
   Evidence: PMID 8268320
   MetaNetX MNXR104868
   Note: Added from model Yeast8.4.2, from metaDraft

6. transaldolase, EC 2.2.1.2
   glyceraldehyde 3-phosphate + sedoheptulose 7-phosphate ⇌ D-erythrose 4-phosphate + D-fructose 6-phosphate  (cytosol)
   Genes: HOXA11
   Evidence: PMID 8300619
   MetaNetX MNXR124173
   Note: Added from model Yeast8.4.2, from metaDraft

7. sedoheptulose 1,7-bisphosphate D-glyceraldehyde-3-phosphate-lyase, EC 4.1.2.13
   sedoheptulose 1,7-bisphosphate ⇌ D-erythrose 4-phosphate + dihydroxyacetone phosphate  (cytosol)
   Genes: GZMB
   KEGG R01829; MetaNetX MNXR99461
   Note: Added from model Yeast8.4.2, from metaDraft

8. transketolase 2, EC 2.2.1.1
   D-erythrose 4-phosphate + D-xylulose 5-phosphate ⇌ D-fructose 6-phosphate + glyceraldehyde 3-phosphate  (cytosol)
   Genes: CENPF
   MetaNetX MNXR124172
   Note: Added from model Yeast8.4.2, from metaDraft

9. phosphofructokinase (s7p), EC 2.7.1.11
   ATP + sedoheptulose 7-phosphate → ADP + H+ + sedoheptulose 1,7-bisphosphate  (cytosol)
   Genes: (ARHGDIA and ASCL2) or ARHGDIA
   KEGG R01843; MetaNetX MNXR102510
   Note: Added from model Yeast8.4.2, from metaDraft

10. ribulose 5-phosphate 3-epimerase, EC 5.1.3.1
   D-ribulose 5-phosphate ⇌ D-xylulose 5-phosphate  (cytosol)
   Genes: LRP1
   Evidence: PMID 9032985
   KEGG R01529; MetaNetX MNXR104083
   Note: Added from model Yeast8.4.2, from metaDraft